One subsystem of Lactobacillus casei W56 (Tjmoutinho/Lactobacillus), a genome-scale metabolic model of Lacticaseibacillus casei W56: 11 reactions and 23 genes.
The model file names no subsystems; reactions are grouped by the subsystem or pathway that their identifiers have in BiGG, VMH, KEGG or MetaCyc, so a group may be only a fragment of its pathway.

1. (R)-Lactate:ferricytochrome-c 2-oxidoreductase, EC 1.1.2.4
   2 Cytochrome c3+ + D-Lactate <-> Pyruvate + 2 H+ + 2 Cytochrome c2+  (cytosol)
   Genes: 1215914_._3_._peg_._143 or 1215914_._3_._peg_._2401 or 1215914_._3_._peg_._662 or 1215914_._3_._peg_._663

2. Pyruvate:oxygen 2-oxidoreductase (phosphorylating), EC 1.2.3.3
   O2 + Phosphate + Pyruvate + H+ -> CO2 + H2O2 + Acetylphosphate  (cytosol)
   Genes: 1215914_._3_._peg_._2048 or 1215914_._3_._peg_._2386

3. (R)-Lactate:NAD+ oxidoreductase, EC 1.1.1.28
   NAD + D-Lactate <-> NADH + Pyruvate + H+  (cytosol)
   Genes: (1215914_._3_._peg_._143 or 1215914_._3_._peg_._2401 or 1215914_._3_._peg_._662 or 1215914_._3_._peg_._663) or (1215914_._3_._peg_._143 or 1215914_._3_._peg_._2401 or 1215914_._3_._peg_._662 or 1215914_._3_._peg_._663)

4. (S)-Lactate:ferricytochrome-c 2-oxidoreductase, EC 1.1.2.3
   2 Cytochrome c3+ + L-Lactate <-> Pyruvate + 2 H+ + 2 Cytochrome c2+  (cytosol)
   Genes: 1215914_._3_._peg_._1560 or 1215914_._3_._peg_._2782 or 1215914_._3_._peg_._2843 or 1215914_._3_._peg_._705

5. ATP:pyruvate,phosphate phosphotransferase, EC 2.7.9.1
   ATP + Phosphate + Pyruvate <-> PPi + AMP + Phosphoenolpyruvate + 2 H+  (cytosol)
   Genes: 1215914_._3_._peg_._2590

6. Acetyl-CoA:formate C-acetyltransferase, EC 2.3.1.54
   Acetyl-CoA + Formate <-> CoA + Pyruvate  (cytosol)
   Genes: 1215914_._3_._peg_._1657 or 1215914_._3_._peg_._1659

7. oxaloacetate carboxy-lyase (pyruvate-forming), EC 1.1.1.38, 1.1.1.40, 4.1.1.112
   Oxaloacetate + H+ -> CO2 + Pyruvate  (cytosol)
   Genes: 1215914_._3_._peg_._2118 or 1215914_._3_._peg_._2126 or 1215914_._3_._peg_._2125 or 1215914_._3_._peg_._1744

8. (S)-lactaldehyde:NAD+ oxidoreductase, EC 1.2.1.-, 1.2.1.21, 1.2.1.22
   H2O + NAD + L-Lactaldehyde <-> NADH + 2 H+ + L-Lactate  (cytosol)
   Genes: 1215914_._3_._peg_._2670

9. (S)-lactate acetaldehyde-lyase (formate-forming), EC 4.1.2.36
   L-Lactate <-> Formate + Acetaldehyde  (cytosol)
   Genes: 1215914_._3_._peg_._280 or 1215914_._3_._peg_._647 or 1215914_._3_._peg_._9

10. (S)-malate:NAD+ oxidoreductase (decarboxylating), EC 1.1.1.38, 1.1.1.39
   NAD + L-Malate -> NADH + CO2 + Pyruvate  (cytosol)
   Genes: 1215914_._3_._peg_._828

11. (S)-Malate:NADP+ oxidoreductase(oxaloacetate-decarboxylating), EC 1.1.1.40
   NADP + L-Malate -> NADPH + CO2 + Pyruvate  (cytosol)
   Genes: 1215914_._3_._peg_._3157

Genes: 1215914_._3_._peg_._2048, 1215914_._3_._peg_._2386, 1215914_._3_._peg_._143, 1215914_._3_._peg_._2401, 1215914_._3_._peg_._662, 1215914_._3_._peg_._663, 1215914_._3_._peg_._2118, 1215914_._3_._peg_._2126, 1215914_._3_._peg_._2125, 1215914_._3_._peg_._1744, 1215914_._3_._peg_._1560, 1215914_._3_._peg_._2782, 1215914_._3_._peg_._2843, 1215914_._3_._peg_._705, 1215914_._3_._peg_._2670, 1215914_._3_._peg_._2590, 1215914_._3_._peg_._828, 1215914_._3_._peg_._3157, 1215914_._3_._peg_._280, 1215914_._3_._peg_._647, 1215914_._3_._peg_._9, 1215914_._3_._peg_._1657, 1215914_._3_._peg_._1659

Subsystem: Pyruvate metabolism